One subsystem of Path2Models BMID000000140356, a genome-scale metabolic model of Azospirillum lipoferum (strain 4B): 4 reactions and 8 genes.
The model assigns no subsystems; reactions are grouped by the KEGG pathway of their KEGG reaction, so a group may be only a fragment of its pathway. Arrows are two-way because the pipeline did not curate directions.

- chorismate(2-) <-> isochorismate(2-) in the intracellular. chorismate hydroxymutase (EC 5.4.4.2, 5.4.99.6), encoded by AZOLI_p20165 or MetaCyc_GJAA_3999_MONOMER. KEGG R01717.
- pyruvate + salicylate <-> isochorismate(2-) in the intracellular. isochorismate pyruvate-lyase (salicylate-forming) (EC 4.2.99.21), encoded by AZOLI_1332 or AZOLI_p20164. KEGG R06602.
- H2O + isochorismate(2-) <-> 2,3-dihydroxy-2,3-dihydrobenzoate + pyruvate in the intracellular. Isochorismate pyruvate-hydrolase (EC 3.3.2.1), encoded by MetaCyc_GJAA_5063_MONOMER or MetaCyc_GJAA_3164_MONOMER or MetaCyc_GJAA_2009_MONOMER or MetaCyc_GJAA_2306_MONOMER. KEGG R03037.
- H(+) + NADH(2-) + 2,3-dihydroxybenzoate <-> 2,3-dihydroxy-2,3-dihydrobenzoate + NAD(+) in the intracellular. 2,3-dihydro-2,3-dihydroxybenzoate:NAD+ oxidoreductase (EC 1.3.1.28), no gene assigned. KEGG R01505.

Subsystem: Biosynthesis of siderophore group nonribosomal peptides